C_symbiosum (DriesClose/Validation-PaRMMoSaHN): glutathione-mediated detoxification I
Organism: an organism or community that the file does not name
8 reactions and 6 genes.

1. glutathione gamma-glutamylaminopeptidase (rxn00350_c0), EC 3.4.19.13
   H2O + GSH -> L-Glutamate + Cys-Gly  (cytosol)
   Genes: NOEMGP_01430 or NOEMGP_11030 or NOEMGP_12255 or NOEMGP_15245 or NOEMGP_22290

2. L-Cysteine hydrogen-sulfide-lyase (deaminating; pyruvate-forming) (rxn00566_c0), EC 4.4.1.1, 4.2.1.15
   H2O + L-Cysteine -> H+ + Pyruvate + NH3 + H2S  (cytosol)
   Genes: NOEMGP_01710

3. L-Cystine L-Cysteine-lyase (deaminating) (rxn01735_c0), EC 4.4.1.1, 4.2.1.15
   H2O + L-Cystine <-> Pyruvate + NH3 + Thiocysteine  (cytosol)
   Genes: NOEMGP_01710

4. Cystathionine L-homocysteine-lyase (deaminating) (rxn00950_c0), EC 4.4.1.13, 4.4.1.6, 4.4.1.8
   H2O + Cystathionine -> Pyruvate + NH3 + Homocysteine  (cytosol)
   Genes: NOEMGP_01710

5. Selenocystathionine L-homocysteine-lyase (deaminating) (rxn03379_c0), EC 4.4.1.13, 4.4.1.6, 4.4.1.8
   H2O + Selenocystathionine -> Pyruvate + NH3 + Selenohomocysteine  (cytosol)
   Genes: NOEMGP_01710

6. S-Alkyl-L-cysteine alkylthiol-lyase (deaminating) (rxn06282_c0), EC 4.4.1.13, 4.4.1.6, 4.4.1.8
   H2O + H+ + S-Alkyl-L-cysteine -> Pyruvate + NH3 + Alkyl thiol  (cytosol)
   Genes: NOEMGP_01710

7. RS-CH2-CH(NH3+)COO- thiol-lyase (deaminating) (rxn06404_c0), EC 4.4.1.13, 4.4.1.6, 4.4.1.8
   H2O + H+ + S-Aryl-L-cysteine -> Pyruvate + NH3 + RSH  (cytosol)
   Genes: NOEMGP_01710

8. L-cystathionine L-homocysteine-lyase (deaminating; pyruvate-forming) (rxn15166_c0), EC 4.4.1.13, 4.4.1.6, 4.4.1.8
   H2O + (2R)-2-azaniumyl-4-{[(2R)-2-azaniumyl-2-carboxylatoethyl]sulfanyl}butanoate -> Pyruvate + NH3 + Homocysteine  (cytosol)
   Genes: NOEMGP_01710

Genes: NOEMGP_01430, NOEMGP_11030, NOEMGP_12255, NOEMGP_15245, NOEMGP_22290, NOEMGP_01710